A KEGG organism pathway
Organism: Streptococcus pyogenes M1 GAS (serotype M1) (Prokaryotes > Bacteria > Bacilli > Streptococcus)
Derived from the reference map by orthology, which does not show that the pathway is active here.

Genes:
  SPy_2058: hypothetical protein [K03073]
  SPy_0502: hypothetical protein [K03075]
  secY (SPy_0073): putative preprotein translocase [K03076]
  SPy_1968: hypothetical protein [K03210]
  SPy_0247: conserved hypothetical protein [K03217]
  SPy_0351: hypothetical protein [K03217]
  secA (SPy_1805): putative preprotein translocase binding subunit (ATPase) [K03070; EC 7.4.2.8]
  ftsY (SPy_0569): putative signal recognition particle (docking protein) [K03110]
  ffh (SPy_1200): putative signal recognition particle [K03106; EC 3.6.5.4]

Compounds on the reference map, across all species:
ATP

The pathway described above: Bacterial secretion system - Streptococcus pyogenes M1 GAS (serotype M1)
KEGG pathway spy03070
Class: Environmental Information Processing > Membrane transport

Gram-negative bacteria secrete a wide range of proteins whose functions include biogenesis of organelles, such as pilli and flagella, nutrient acquisition, virulence, and efflux of drugs and other toxins. Six distinct secretion systems have been shown to mediate protein export through the inner and outer membranes of Gram-negative bacteria. These pathways are highly conserved throughout the Gram-negative bacterial species. In Gram-positive bacteria, secreted proteins are commonly translocated across the single membrane by the Sec pathway or the two-arginine (Tat) pathway.
